One subsystem of KBase model GCF_000024205.1, a genome-scale metabolic model of Desulfofarcimen acetoxidans DSM 771: 5 reactions and 6 genes.
The model file names no subsystems; reactions are grouped by the subsystem or pathway that their identifiers have in BiGG, VMH, KEGG or MetaCyc, so a group may be only a fragment of its pathway.

reaction | equation | compartment | EC | gene rule | PMID
ATP:pyruvate,water phosphotransferase | H2O + ATP + Pyruvate -> Phosphate + AMP + Phosphoenolpyruvate + 3 H+ | cytosol | 2.7.9.2 | DTOX_RS12930 and DTOX_RS14835 and DTOX_RS18660 | -
ATP:pyruvate,phosphate phosphotransferase | ATP + Phosphate + Pyruvate <-> PPi + AMP + Phosphoenolpyruvate + 2 H+ | cytosol | 2.7.9.1 | DTOX_RS14765 | -
phosphate:oxaloacetate carboxy-lyase (adding phosphate;phosphoenolpyruvate-forming) | H2O + CO2 + Phosphoenolpyruvate -> Phosphate + Oxaloacetate + H+ | cytosol | 4.1.1.31 | - | -
(R)-S-Lactoylglutathione hydrolase | H2O + (R)-S-Lactoylglutathione -> GSH + H+ + D-Lactate | cytosol | 3.1.2.6 | DTOX_RS11195 | -
(R)-S-Lactoylglutathione methylglyoxal-lyase (isomerizing) | (R)-S-Lactoylglutathione <-> GSH + 2-Oxopropanal | cytosol | 4.4.1.5 | DTOX_RS10045 | -

Genes: DTOX_RS12930, DTOX_RS14835, DTOX_RS18660, DTOX_RS14765, DTOX_RS11195, DTOX_RS10045

Subsystem: Pyruvate metabolism